Pathway: Biosynthesis of amino acids - Methanocaldococcus jannaschii
KEGG pathway mja01230
Organism: Methanocaldococcus jannaschii (Prokaryotes > Archaea > Methanobacteriota > Methanocaldococcus)
Projected from a reference pathway through KEGG orthologs, so not all of it need apply to this organism.
Class: Pathway map

This map presents a modular architecture of the biosynthesis pathways of twenty amino acids, which may be viewed as consisting of the core part and its extensions. The core part is the KEGG module for conversion of three-carbon compounds from glyceraldehyde-3P to pyruvate, together with the pathways around serine and glycine. This KEGG module is the most conserved one in the KEGG MODULE database and is found in almost all the completely sequenced genomes. The extensions are the pathways containing the reaction modules RM001, RM033, RM032, and RM002 for biosynthesis of branched-chain amino acids (left) and basic amino acids (bottom), and the pathways for biosynthesis of histidine and aromatic amino acids (top right). It is interesting to note that the so-called essential amino acids that cannot be synthesized in human and other organisms generally appear in these extensions. Furthermore, the bottom extension of basic amino acids appears to be most divergent containing multiple pathways for lysine biosynthesis and multiple gene sets for arginine biosynthesis.

[Valine/isoleucine biosynthesis, pyruvate => valine / 2-oxobutanoate => isoleucine (module M00019, complete in this genome)]
Step 1: Pyruvate => (S)-2-Acetolactate. (S)-2-Acetolactate + CO2 <=> 2 Pyruvate (R00226, EC 2.2.1.6). Catalysed by acetolactate synthase I/II/III large subunit: MJ_0277, MJ_0663; acetolactate synthase I/III small subunit: MJ_0161.
Step 2: (S)-2-Acetolactate <=> 3-Hydroxy-3-methyl-2-oxobutanoic acid (R05071, EC 1.1.1.86). Catalysed by ketol-acid reductoisomerase: MJ_1543.
Step 3: 3-Hydroxy-3-methyl-2-oxobutanoic acid => (R)-2,3-Dihydroxy-3-methylbutanoate. (R)-2,3-Dihydroxy-3-methylbutanoate + NADP+ <=> 3-Hydroxy-3-methyl-2-oxobutanoic acid + NADPH + H+ (R04440, EC 1.1.1.86). Catalysed by ketol-acid reductoisomerase: MJ_1543.
- Alternative to steps 2-3: (S)-2-Acetolactate => (R)-2,3-Dihydroxy-3-methylbutanoate. (R)-2,3-Dihydroxy-3-methylbutanoate + NADP+ <=> (S)-2-Acetolactate + NADPH + H+ (R04439, EC 1.1.1.86). Catalysed by ketol-acid reductoisomerase: MJ_1543.
Step 4: (R)-2,3-Dihydroxy-3-methylbutanoate => 3-Methyl-2-oxobutanoic acid. (R)-2,3-Dihydroxy-3-methylbutanoate <=> 3-Methyl-2-oxobutanoic acid + H2O (R04441, EC 4.2.1.9). Catalysed by dihydroxy-acid dehydratase: MJ_1276.
Step 5: 3-Methyl-2-oxobutanoic acid <=> L-Valine. L-Valine + 2-Oxoglutarate <=> 3-Methyl-2-oxobutanoic acid + L-Glutamate (R01214, EC 2.6.1.42). Catalysed by branched-chain amino acid aminotransferase: MJ_1008.
Step 6: New starting compound: 2-Oxobutanoate => (S)-2-Aceto-2-hydroxybutanoate. Pyruvate + 2-Oxobutanoate <=> (S)-2-Aceto-2-hydroxybutanoate + CO2 (R08648, EC 2.2.1.6). Catalysed by acetolactate synthase I/II/III large subunit: MJ_0277, MJ_0663; acetolactate synthase I/III small subunit: MJ_0161.
Step 7: (S)-2-Aceto-2-hydroxybutanoate <=> (R)-3-Hydroxy-3-methyl-2-oxopentanoate (R05069, EC 1.1.1.86). Catalysed by ketol-acid reductoisomerase: MJ_1543.
Step 8: (R)-3-Hydroxy-3-methyl-2-oxopentanoate => (R)-2,3-Dihydroxy-3-methylpentanoate. (R)-2,3-Dihydroxy-3-methylpentanoate + NADP+ <=> (R)-3-Hydroxy-3-methyl-2-oxopentanoate + NADPH + H+ (R05068, EC 1.1.1.86). Catalysed by ketol-acid reductoisomerase: MJ_1543.
Step 9: (R)-2,3-Dihydroxy-3-methylpentanoate => (S)-3-Methyl-2-oxopentanoic acid. (R)-2,3-Dihydroxy-3-methylpentanoate <=> (S)-3-Methyl-2-oxopentanoic acid + H2O (R05070, EC 4.2.1.9). Catalysed by dihydroxy-acid dehydratase: MJ_1276.
Step 10: (S)-3-Methyl-2-oxopentanoic acid <=> L-Isoleucine. L-Isoleucine + 2-Oxoglutarate <=> (S)-3-Methyl-2-oxopentanoic acid + L-Glutamate (R02199, EC 2.6.1.42). Catalysed by branched-chain amino acid aminotransferase: MJ_1008.

[Lysine biosynthesis, DAP aminotransferase pathway, aspartate => lysine (module M00527, complete in this genome)]
Step 1: L-Aspartate => 4-Phospho-L-aspartate. ATP + L-Aspartate <=> ADP + 4-Phospho-L-aspartate (R00480, EC 2.7.2.4). Catalysed by aspartate kinase: MJ_0571.
Step 2: 4-Phospho-L-aspartate => L-Aspartate 4-semialdehyde. L-Aspartate 4-semialdehyde + Orthophosphate + NADP+ <=> 4-Phospho-L-aspartate + NADPH + H+ (R02291, EC 1.2.1.11). Catalysed by aspartate-semialdehyde dehydrogenase: MJ_0205.
Step 3: L-Aspartate 4-semialdehyde => (2S,4S)-4-Hydroxy-2,3,4,5-tetrahydrodipicolinate. L-Aspartate 4-semialdehyde + Pyruvate <=> (2S,4S)-4-Hydroxy-2,3,4,5-tetrahydrodipicolinate + H2O (R10147, EC 4.3.3.7). Catalysed by 4-hydroxy-tetrahydrodipicolinate synthase: MJ_0244.
Step 4: (2S,4S)-4-Hydroxy-2,3,4,5-tetrahydrodipicolinate => 2,3,4,5-Tetrahydrodipicolinate. 2,3,4,5-Tetrahydrodipicolinate + NAD+ + H2O <=> (2S,4S)-4-Hydroxy-2,3,4,5-tetrahydrodipicolinate + NADH + H+ (R04198, EC 1.17.1.8). Catalysed by 4-hydroxy-tetrahydrodipicolinate reductase: MJ_0422. Alternatively: 2,3,4,5-Tetrahydrodipicolinate + NADP+ + H2O <=> (2S,4S)-4-Hydroxy-2,3,4,5-tetrahydrodipicolinate + NADPH + H+ (R04199, EC 1.17.1.8). Catalysed by 4-hydroxy-tetrahydrodipicolinate reductase: MJ_0422.
Step 5: 2,3,4,5-Tetrahydrodipicolinate => LL-2,6-Diaminoheptanedioate. LL-2,6-Diaminoheptanedioate + 2-Oxoglutarate <=> 2,3,4,5-Tetrahydrodipicolinate + L-Glutamate + H2O (R07613, EC 2.6.1.83). Catalysed by LL-diaminopimelate aminotransferase: MJ_1391.
Step 6: LL-2,6-Diaminoheptanedioate <=> meso-2,6-Diaminoheptanedioate (R02735, EC 5.1.1.7). Catalysed by diaminopimelate epimerase: MJ_1119.
Step 7: meso-2,6-Diaminoheptanedioate => L-Lysine. meso-2,6-Diaminoheptanedioate <=> L-Lysine + CO2 (R00451, EC 4.1.1.20). Catalysed by diaminopimelate decarboxylase: MJ_1097.

[Glycolysis, core module involving three-carbon compounds (module M00002, complete in this genome)]
Step 1: Glycerone phosphate <=> D-Glyceraldehyde 3-phosphate. D-Glyceraldehyde 3-phosphate <=> Glycerone phosphate (R01015, EC 5.3.1.1). Catalysed by triosephosphate isomerase (TIM): MJ_1528.
Step 2: D-Glyceraldehyde 3-phosphate <=> 3-Phospho-D-glyceroyl phosphate. D-Glyceraldehyde 3-phosphate + Orthophosphate + NAD+ <=> 3-Phospho-D-glyceroyl phosphate + NADH + H+ (R01061, EC 1.2.1.59). Catalysed by glyceraldehyde-3-phosphate dehydrogenase (NAD(P)+) (phosphorylating): MJ_1146. Alternatively: D-Glyceraldehyde 3-phosphate + Orthophosphate + NADP+ <=> 3-Phospho-D-glyceroyl phosphate + NADPH + H+ (R01063, EC 1.2.1.59). Catalysed by glyceraldehyde-3-phosphate dehydrogenase (NAD(P)+) (phosphorylating): MJ_1146.
Step 3: 3-Phospho-D-glyceroyl phosphate <=> 3-Phospho-D-glycerate. ATP + 3-Phospho-D-glycerate <=> ADP + 3-Phospho-D-glyceroyl phosphate (R01512, EC 2.7.2.3). Catalysed by phosphoglycerate kinase: MJ_0641.
- Alternative to steps 2-3: D-Glyceraldehyde 3-phosphate => 3-Phospho-D-glycerate. D-Glyceraldehyde 3-phosphate + H2O + 2 Oxidized ferredoxin <=> 3-Phospho-D-glycerate + 2 H+ + 2 Reduced ferredoxin (R07159, EC 1.2.7.6). Catalysed by glyceraldehyde-3-phosphate dehydrogenase (ferredoxin): MJ_1185.
Step 4: 3-Phospho-D-glycerate <=> 2-Phospho-D-glycerate. 2-Phospho-D-glycerate <=> 3-Phospho-D-glycerate (R01518, EC 5.4.2.12). Catalysed by 2,3-bisphosphoglycerate-independent phosphoglycerate mutase: MJ_0010, MJ_1612.
Step 5: 2-Phospho-D-glycerate <=> Phosphoenolpyruvate. 2-Phospho-D-glycerate <=> Phosphoenolpyruvate + H2O (R00658, EC 4.2.1.11). Catalysed by enolase 1/2/3: MJ_0232.
Step 6: Phosphoenolpyruvate => Pyruvate. ATP + Pyruvate <=> ADP + Phosphoenolpyruvate (R00200, EC 2.7.1.40). Catalysed by pyruvate kinase: MJ_0108.

[Tryptophan biosynthesis, chorismate => tryptophan (module M00023, complete in this genome)]
Step 1: Chorismate => Anthranilate. Chorismate + Ammonia <=> Anthranilate + Pyruvate + H2O (R00985, EC 4.1.3.27). Catalysed by anthranilate synthase component I: MJ_1075; anthranilate synthase component II: MJ_0238. Alternatively: Chorismate + L-Glutamine <=> Anthranilate + Pyruvate + L-Glutamate (R00986, EC 4.1.3.27). Catalysed by anthranilate synthase component I: MJ_1075; anthranilate synthase component II: MJ_0238.
Step 2: Anthranilate => N-(5-Phospho-D-ribosyl)anthranilate. N-(5-Phospho-D-ribosyl)anthranilate + Diphosphate <=> Anthranilate + 5-Phospho-alpha-D-ribose 1-diphosphate (R01073, EC 2.4.2.18). Catalysed by anthranilate phosphoribosyltransferase: MJ_0234.
Step 3: N-(5-Phospho-D-ribosyl)anthranilate <=> 1-(2-Carboxyphenylamino)-1-deoxy-D-ribulose 5-phosphate (R03509, EC 5.3.1.24). Catalysed by phosphoribosylanthranilate isomerase: MJ_0451.
Step 4: 1-(2-Carboxyphenylamino)-1-deoxy-D-ribulose 5-phosphate => Indoleglycerol phosphate. 1-(2-Carboxyphenylamino)-1-deoxy-D-ribulose 5-phosphate <=> Indoleglycerol phosphate + CO2 + H2O (R03508, EC 4.1.1.48). Catalysed by indole-3-glycerol phosphate synthase: MJ_0918.
Step 5: Indoleglycerol phosphate => L-Tryptophan. L-Serine + Indoleglycerol phosphate <=> L-Tryptophan + D-Glyceraldehyde 3-phosphate + H2O (R02722, EC 4.2.1.20). Catalysed by tryptophan synthase alpha chain: MJ_1038; tryptophan synthase beta chain: MJ_1037.

[Ornithine biosynthesis, glutamate => ornithine (module M00028, complete in this genome)]
Step 1: L-Glutamate => N-Acetyl-L-glutamate. Acetyl-CoA + L-Glutamate <=> CoA + N-Acetyl-L-glutamate (R00259, EC 2.3.1.1). Catalysed by glutamate N-acetyltransferase / amino-acid N-acetyltransferase: MJ_0186.
Step 2: N-Acetyl-L-glutamate => N-Acetyl-L-glutamate 5-phosphate. ATP + N-Acetyl-L-glutamate <=> ADP + N-Acetyl-L-glutamate 5-phosphate (R02649, EC 2.7.2.8). Catalysed by acetylglutamate kinase: MJ_0069.
Step 3: N-Acetyl-L-glutamate 5-phosphate => N-Acetyl-L-glutamate 5-semialdehyde. N-Acetyl-L-glutamate 5-semialdehyde + Orthophosphate + NADP+ <=> N-Acetyl-L-glutamate 5-phosphate + NADPH + H+ (R03443, EC 1.2.1.38). Catalysed by N-acetyl-gamma-glutamyl-phosphate reductase: MJ_1096.
Step 4: N-Acetyl-L-glutamate 5-semialdehyde => N-Acetylornithine. N-Acetylornithine + 2-Oxoglutarate <=> N-Acetyl-L-glutamate 5-semialdehyde + L-Glutamate (R02283, EC 2.6.1.11). Catalysed by acetylornithine/N-succinyldiaminopimelate aminotransferase: MJ_0721.
Step 5: N-Acetylornithine => L-Ornithine. N-Acetylornithine + H2O <=> Acetate + L-Ornithine (R00669, EC 3.5.1.16). Catalysed by acetylornithine deacetylase: MJ_1497. Alternatively: N-Acetylornithine + L-Glutamate <=> L-Ornithine + N-Acetyl-L-glutamate (R02282, EC 2.3.1.35). Catalysed by glutamate N-acetyltransferase / amino-acid N-acetyltransferase: MJ_0186.

[Threonine biosynthesis, aspartate => homoserine => threonine (module M00018, complete in this genome)]
Step 1: L-Aspartate => 4-Phospho-L-aspartate. Reaction R00480 (MJ_0571), as in step 1 of module M00527.
Step 2: 4-Phospho-L-aspartate => L-Aspartate 4-semialdehyde. Reaction R02291 (MJ_0205), as in step 2 of module M00527.
Step 3: L-Aspartate 4-semialdehyde => L-Homoserine. L-Homoserine + NAD+ <=> L-Aspartate 4-semialdehyde + NADH + H+ (R01773, EC 1.1.1.3). Catalysed by homoserine dehydrogenase: MJ_1602. Alternatively: L-Homoserine + NADP+ <=> L-Aspartate 4-semialdehyde + NADPH + H+ (R01775, EC 1.1.1.3). Catalysed by homoserine dehydrogenase: MJ_1602.
Step 4: L-Homoserine => O-Phospho-L-homoserine. ATP + L-Homoserine <=> ADP + O-Phospho-L-homoserine (R01771, EC 2.7.1.39). Catalysed by homoserine kinase: MJ_1104.
Step 5: O-Phospho-L-homoserine => L-Threonine. O-Phospho-L-homoserine + H2O <=> L-Threonine + Orthophosphate (R01466, EC 4.2.3.1). Catalysed by threonine synthase: MJ_1465.

[Pentose phosphate pathway, non-oxidative phase, fructose-6P => ribose-5P (module M00007, complete in this genome)]
Step 1: D-Fructose 6-phosphate + D-Glyceraldehyde 3-phosphate <=> D-Erythrose 4-phosphate + D-Xylulose 5-phosphate (R01067, EC 2.2.1.1). Catalysed by transketolase: MJ_0679, MJ_0681.
Step 2: D-Erythrose 4-phosphate + D-Fructose 6-phosphate <=> Sedoheptulose 7-phosphate + D-Glyceraldehyde 3-phosphate. Sedoheptulose 7-phosphate + D-Glyceraldehyde 3-phosphate <=> D-Erythrose 4-phosphate + D-Fructose 6-phosphate (R08575, EC 2.2.1.2). Catalysed by transaldolase: MJ_0960.
Step 3: Sedoheptulose 7-phosphate + D-Glyceraldehyde 3-phosphate <=> D-Ribose 5-phosphate + D-Xylulose 5-phosphate (R01641, EC 2.2.1.1). Catalysed by transketolase: MJ_0679, MJ_0681.
Step 4: D-Xylulose 5-phosphate <=> D-Ribulose 5-phosphate. D-Ribulose 5-phosphate <=> D-Xylulose 5-phosphate (R01529, EC 5.1.3.1). Catalysed by ribulose-phosphate 3-epimerase: MJ_0680.
Step 5: D-Ribulose 5-phosphate <=> D-Ribose 5-phosphate. D-Ribose 5-phosphate <=> D-Ribulose 5-phosphate (R01056, EC 5.3.1.6). Catalysed by ribose 5-phosphate isomerase A: MJ_1603.

[Isoleucine biosynthesis, pyruvate => 2-oxobutanoate (module M00535, complete in this genome)]
Step 1: Pyruvate => (R)-2-Methylmalate. Acetyl-CoA + Pyruvate + H2O <=> (R)-2-Methylmalate + CoA (R07399, EC 2.3.3.21). Catalysed by (R)-citramalate synthase: MJ_1392.
Step 2: (R)-2-Methylmalate => 2-Methylmaleate. (R)-2-Methylmalate <=> 2-Methylmaleate + H2O (R03896, EC 4.2.1.35). Catalysed by 3-isopropylmalate/(R)-2-methylmalate dehydratase large subunit: MJ_0499; 3-isopropylmalate/(R)-2-methylmalate dehydratase small subunit: MJ_1277.
Step 3: 2-Methylmaleate => D-erythro-3-Methylmalate. 2-Methylmaleate + H2O <=> D-erythro-3-Methylmalate (R03898, EC 4.2.1.35). Catalysed by 3-isopropylmalate/(R)-2-methylmalate dehydratase large subunit: MJ_0499; 3-isopropylmalate/(R)-2-methylmalate dehydratase small subunit: MJ_1277.
Step 4: D-erythro-3-Methylmalate => 2-Oxobutanoate. 2-Oxobutanoate + CO2 + NADH + H+ <=> D-erythro-3-Methylmalate + NAD+ (R00994, EC 1.1.1.85). Catalysed by 3-isopropylmalate dehydrogenase: MJ_0720.

[Pentose phosphate pathway, archaea, fructose-6P => ribose-5P (module M00580, complete in this genome)]
Step 1: D-Fructose 6-phosphate <=> D-arabino-Hex-3-ulose 6-phosphate. D-arabino-Hex-3-ulose 6-phosphate <=> D-Fructose 6-phosphate (R05339, EC 5.3.1.27). Catalysed by 6-phospho-3-hexuloisomerase: MJ_1247.
Step 2: D-arabino-Hex-3-ulose 6-phosphate <=> D-Ribulose 5-phosphate. D-Ribulose 5-phosphate + Formaldehyde <=> D-arabino-Hex-3-ulose 6-phosphate (R05338, EC 4.1.2.43). Catalysed by 3-hexulose-6-phosphate synthase: MJ_0644; bifunctional enzyme Fae/Hps: MJ_1447.
Step 3: D-Ribulose 5-phosphate <=> D-Ribose 5-phosphate. Reaction R01056 (MJ_1603), as in step 5 of module M00007.

[Arginine biosynthesis, ornithine => arginine (module M00844, complete in this genome)]
Step 1: Carbamoyl phosphate + L-Ornithine => L-Citrulline. Carbamoyl phosphate + L-Ornithine <=> Orthophosphate + L-Citrulline (R01398, EC 2.1.3.3). Catalysed by ornithine carbamoyltransferase: MJ_0881.
Step 2: L-Citrulline + L-Aspartate => N-(L-Arginino)succinate. ATP + L-Citrulline + L-Aspartate <=> AMP + Diphosphate + N-(L-Arginino)succinate (R01954, EC 6.3.4.5). Catalysed by argininosuccinate synthase: MJ_0429.
Step 3: N-(L-Arginino)succinate => L-Arginine + Fumarate. N-(L-Arginino)succinate <=> Fumarate + L-Arginine (R01086, EC 4.3.2.1). Catalysed by argininosuccinate lyase: MJ_0791.

[Lysine biosynthesis, succinyl-DAP pathway, aspartate => lysine (module M00016, partly present)]
Step 1: L-Aspartate => 4-Phospho-L-aspartate. Reaction R00480 (MJ_0571), as in step 1 of module M00527.
Step 2: 4-Phospho-L-aspartate => L-Aspartate 4-semialdehyde. Reaction R02291 (MJ_0205), as in step 2 of module M00527.
Step 3: L-Aspartate 4-semialdehyde => (2S,4S)-4-Hydroxy-2,3,4,5-tetrahydrodipicolinate. Reaction R10147 (MJ_0244), as in step 3 of module M00527.
Step 4: (2S,4S)-4-Hydroxy-2,3,4,5-tetrahydrodipicolinate => 2,3,4,5-Tetrahydrodipicolinate. Reaction R04198 (MJ_0422), as in step 4 of module M00527. Alternatively: Reaction R04199 (MJ_0422), as in step 4 of module M00527.
Step 5: 2,3,4,5-Tetrahydrodipicolinate => N-Succinyl-2-L-amino-6-oxoheptanedioate. Reaction R04365. No gene is listed for this step.
Step 6: N-Succinyl-2-L-amino-6-oxoheptanedioate => N-Succinyl-LL-2,6-diaminoheptanedioate. N-Succinyl-LL-2,6-diaminoheptanedioate + 2-Oxoglutarate <=> N-Succinyl-2-L-amino-6-oxoheptanedioate + L-Glutamate (R04475, EC 2.6.1.17). Catalysed by acetylornithine/N-succinyldiaminopimelate aminotransferase: MJ_0721.
Step 7: N-Succinyl-LL-2,6-diaminoheptanedioate => LL-2,6-Diaminoheptanedioate. N-Succinyl-LL-2,6-diaminoheptanedioate + H2O <=> Succinate + LL-2,6-Diaminoheptanedioate (R02734, EC 3.5.1.18). Catalysed by succinyl-diaminopimelate desuccinylase: MJ_0457.
Step 8: LL-2,6-Diaminoheptanedioate => meso-2,6-Diaminoheptanedioate. Reaction R02735 (MJ_1119), as in step 6 of module M00527.
Step 9: meso-2,6-Diaminoheptanedioate => L-Lysine. Reaction R00451 (MJ_1097), as in step 7 of module M00527.

[Histidine biosynthesis, PRPP => histidine (module M00026, partly present)]
Step 1: 5-Phospho-alpha-D-ribose 1-diphosphate => 1-(5-Phospho-D-ribosyl)-ATP. 1-(5-Phospho-D-ribosyl)-ATP + Diphosphate <=> ATP + 5-Phospho-alpha-D-ribose 1-diphosphate (R01071, EC 2.4.2.17). Catalysed by ATP phosphoribosyltransferase: MJ_1204.
Step 2: 1-(5-Phospho-D-ribosyl)-ATP => Phosphoribosyl-AMP. 1-(5-Phospho-D-ribosyl)-ATP + H2O <=> Phosphoribosyl-AMP + Diphosphate (R04035, EC 3.6.1.31). Catalysed by phosphoribosyl-ATP pyrophosphohydrolase: MJ_0302.
Step 3: Phosphoribosyl-AMP => 5-(5-Phospho-D-ribosylaminoformimino)-1-(5-phosphoribosyl)-imidazole-4-carboxamide. Phosphoribosyl-AMP + H2O <=> 5-(5-Phospho-D-ribosylaminoformimino)-1-(5-phosphoribosyl)-imidazole-4-carboxamide (R04037, EC 3.5.4.19). Catalysed by phosphoribosyl-AMP cyclohydrolase: MJ_1430.
Step 4: 5-(5-Phospho-D-ribosylaminoformimino)-1-(5-phosphoribosyl)-imidazole-4-carboxamide <=> N-(5'-Phospho-D-1'-ribulosylformimino)-5-amino-1-(5''-phospho-D-ribosyl)-4-imidazolecarboxamide (R04640, EC 5.3.1.16). Catalysed by phosphoribosylformimino-5-aminoimidazole carboxamide ribotide isomerase: MJ_0703, MJ_1532.
Step 5: N-(5'-Phospho-D-1'-ribulosylformimino)-5-amino-1-(5''-phospho-D-ribosyl)-4-imidazolecarboxamide => D-erythro-1-(Imidazol-4-yl)glycerol 3-phosphate. N-(5'-Phospho-D-1'-ribulosylformimino)-5-amino-1-(5''-phospho-D-ribosyl)-4-imidazolecarboxamide + L-Glutamine <=> D-erythro-1-(Imidazol-4-yl)glycerol 3-phosphate + 1-(5'-Phosphoribosyl)-5-amino-4-imidazolecarboxamide + L-Glutamate (R04558, EC 4.3.2.10). Catalysed by imidazole glycerol-phosphate synthase subunit HisF: MJ_0411; imidazole glycerol-phosphate synthase subunit HisH: MJ_0506.
Step 6: D-erythro-1-(Imidazol-4-yl)glycerol 3-phosphate => 3-(Imidazol-4-yl)-2-oxopropyl phosphate. D-erythro-1-(Imidazol-4-yl)glycerol 3-phosphate <=> 3-(Imidazol-4-yl)-2-oxopropyl phosphate + H2O (R03457, EC 4.2.1.19). Catalysed by imidazoleglycerol-phosphate dehydratase: MJ_0698.
Step 7: 3-(Imidazol-4-yl)-2-oxopropyl phosphate => L-Histidinol phosphate. L-Histidinol phosphate + 2-Oxoglutarate <=> 3-(Imidazol-4-yl)-2-oxopropyl phosphate + L-Glutamate (R03243, EC 2.6.1.9). Catalysed by histidinol-phosphate aminotransferase: MJ_0955.
Step 8: L-Histidinol phosphate => L-Histidinol. Reaction R03013. No gene is listed for this step.
Step 9: L-Histidinol => L-Histidinal. L-Histidinol + NAD+ <=> L-Histidinal + NADH + H+ (R03012, EC 1.1.1.23). Catalysed by histidinol dehydrogenase: MJ_1456.
Step 10: L-Histidinal => L-Histidine. L-Histidinal + H2O + NAD+ <=> L-Histidine + NADH + H+ (R01163, EC 1.1.1.23). Catalysed by histidinol dehydrogenase: MJ_1456.

[Shikimate pathway, phosphoenolpyruvate + erythrose-4P => chorismate (module M00022, partly present)]
Step 1: Phosphoenolpyruvate + D-Erythrose 4-phosphate => 2-Dehydro-3-deoxy-D-arabino-heptonate 7-phosphate. Reaction R01826. No gene is listed for this step.
Step 2: 2-Dehydro-3-deoxy-D-arabino-heptonate 7-phosphate => 3-Dehydroquinate. Reaction R03083. No gene is listed for this step.
Step 3: 3-Dehydroquinate => 3-Dehydroshikimate. 3-Dehydroquinate <=> 3-Dehydroshikimate + H2O (R03084, EC 4.2.1.10). Catalysed by 3-dehydroquinate dehydratase I: MJ_1454.
Step 4: 3-Dehydroshikimate => Shikimate. Shikimate + NADP+ <=> 3-Dehydroshikimate + NADPH + H+ (R02413, EC 1.1.1.25). Catalysed by shikimate dehydrogenase: MJ_1084.
Step 5: Shikimate => Shikimate 3-phosphate. ATP + Shikimate <=> ADP + Shikimate 3-phosphate (R02412, EC 2.7.1.71). Catalysed by shikimate kinase: MJ_1440.
Step 6: Shikimate 3-phosphate => 5-O-(1-Carboxyvinyl)-3-phosphoshikimate. Phosphoenolpyruvate + Shikimate 3-phosphate <=> Orthophosphate + 5-O-(1-Carboxyvinyl)-3-phosphoshikimate (R03460, EC 2.5.1.19). Catalysed by 3-phosphoshikimate 1-carboxyvinyltransferase: MJ_0502.
Step 7: 5-O-(1-Carboxyvinyl)-3-phosphoshikimate => Chorismate. 5-O-(1-Carboxyvinyl)-3-phosphoshikimate <=> Chorismate + Orthophosphate (R01714, EC 4.2.3.5). Catalysed by chorismate synthase: MJ_1175.

[Phenylalanine biosynthesis, chorismate => phenylpyruvate => phenylalanine (module M00024, partly present)]
Step 1: Chorismate <=> Prephenate (R01715, EC 5.4.99.5). Catalysed by chorismate mutase: MJ_0246.
Step 2: Prephenate => Phenylpyruvate. Prephenate <=> Phenylpyruvate + H2O + CO2 (R01373, EC 4.2.1.51). Catalysed by prephenate dehydratase: MJ_0637.
Step 3: Phenylpyruvate => L-Phenylalanine. L-Phenylalanine + 2-Oxoglutarate <=> Phenylpyruvate + L-Glutamate (R00694, EC 2.6.1.1, 2.6.1.9). Catalysed by aspartate aminotransferase: MJ_0001; histidinol-phosphate aminotransferase: MJ_0955.

[Tyrosine biosynthesis, chorismate => HPP => tyrosine (module M00025, partly present)]
Step 1: Chorismate => Prephenate. Reaction R01715 (MJ_0246), as in step 1 of module M00024.
Step 2: Prephenate => 3-(4-Hydroxyphenyl)pyruvate. Prephenate + NAD+ <=> 3-(4-Hydroxyphenyl)pyruvate + CO2 + NADH + H+ (R01728, EC 1.3.1.12). Catalysed by prephenate dehydrogenase: MJ_0612.
Step 3: 3-(4-Hydroxyphenyl)pyruvate => L-Tyrosine. L-Tyrosine + 2-Oxoglutarate <=> 3-(4-Hydroxyphenyl)pyruvate + L-Glutamate (R00734, EC 2.6.1.1, 2.6.1.9). Catalysed by aspartate aminotransferase: MJ_0001; histidinol-phosphate aminotransferase: MJ_0955.

[Serine biosynthesis, glycerate-3P => serine (module M00020, partly present)]
Step 1: 3-Phospho-D-glycerate <=> 3-Phosphonooxypyruvate. 3-Phospho-D-glycerate + NAD+ <=> 3-Phosphonooxypyruvate + NADH + H+ (R01513, EC 1.1.1.95). Catalysed by D-3-phosphoglycerate dehydrogenase / 2-oxoglutarate reductase: MJ_1018.
Step 2: 3-Phosphonooxypyruvate <=> O-Phospho-L-serine. Reaction R04173. No gene is listed for this step.
Step 3: O-Phospho-L-serine => L-Serine. O-Phospho-L-serine + H2O <=> L-Serine + Orthophosphate (R00582, EC 3.1.3.3). Catalysed by phosphoserine phosphatase: MJ_1594.

[Further reactions]
- L-Homocysteine => L-Methionine. 5-Methyltetrahydropteroyltri-L-glutamate + L-Homocysteine <=> Tetrahydropteroyltri-L-glutamate + L-Methionine (R04405, EC 2.1.1.14). Catalysed by 5-methyltetrahydropteroyltriglutamate--homocysteine methyltransferase: MJ_1473.
- N-Acetyl-L-citrulline => L-Citrulline. N-Acetyl-L-citrulline + H2O <=> Acetate + L-Citrulline (R09107, EC 3.5.1.16). Catalysed by acetylornithine deacetylase: MJ_1497.
- L-Methionine => S-Adenosyl-L-methionine. Orthophosphate + Diphosphate + S-Adenosyl-L-methionine <=> ATP + L-Methionine + H2O (R00177, EC 2.5.1.6). Catalysed by S-adenosylmethionine synthetase: MJ_1208.
- 2-Oxoglutarate + Acetyl-CoA => (R)-2-Hydroxybutane-1,2,4-tricarboxylate. Acetyl-CoA + H2O + 2-Oxoglutarate <=> (R)-2-Hydroxybutane-1,2,4-tricarboxylate + CoA (R00271, EC 2.3.3.14). Catalysed by methanogen homocitrate synthase: MJ_0503.
- (R)-2-Hydroxybutane-1,2,4-tricarboxylate => (Z)-But-1-ene-1,2,4-tricarboxylate. (R)-2-Hydroxybutane-1,2,4-tricarboxylate <=> (Z)-But-1-ene-1,2,4-tricarboxylate + H2O (R03444, EC 4.2.1.114). Catalysed by methanogen homoaconitase large subunit: MJ_1003; methanogen homoaconitase small subunit: MJ_1271.
- (Z)-But-1-ene-1,2,4-tricarboxylate => Homoisocitrate. Homoisocitrate <=> (Z)-But-1-ene-1,2,4-tricarboxylate + H2O (R04371, EC 4.2.1.114). Catalysed by methanogen homoaconitase large subunit: MJ_1003; methanogen homoaconitase small subunit: MJ_1271.
- (R)-2-Hydroxybutane-1,2,4-tricarboxylate <=> Homoisocitrate (R09720, EC 4.2.1.114). Catalysed by methanogen homoaconitase large subunit: MJ_1003; methanogen homoaconitase small subunit: MJ_1271.
- Homoisocitrate => 2-Oxoadipate. Homoisocitrate + NAD+ <=> 2-Oxoadipate + CO2 + NADH + H+ (R01934, EC 1.1.1.87). Catalysed by methanogen homoisocitrate dehydrogenase: MJ_1596.
- D-Fructose 1,6-bisphosphate <=> D-Glyceraldehyde 3-phosphate. D-Fructose 1,6-bisphosphate <=> Glycerone phosphate + D-Glyceraldehyde 3-phosphate (R01068, EC 4.1.2.13). Catalysed by fructose 1,6-bisphosphate aldolase/phosphatase: MJ_0299; fructose-bisphosphate aldolase / 6-deoxy-5-ketofructose 1-phosphate synthase: MJ_1585; fructose-bisphosphate aldolase / 2-amino-3,7-dideoxy-D-threo-hept-6-ulosonate synthase: MJ_0400.
- L-Arogenate => L-Phenylalanine. L-Arogenate <=> L-Phenylalanine + H2O + CO2 (R00691, EC 4.2.1.51). Catalysed by prephenate dehydratase: MJ_0637.
- D-Ribose 5-phosphate => 5-Phospho-alpha-D-ribose 1-diphosphate. ATP + D-Ribose 5-phosphate <=> AMP + 5-Phospho-alpha-D-ribose 1-diphosphate (R01049, EC 2.7.6.1). Catalysed by ribose-phosphate pyrophosphokinase: MJ_1366.
- Pyruvate => Oxaloacetate. ATP + Pyruvate + HCO3- <=> ADP + Orthophosphate + Oxaloacetate (R00344, EC 6.4.1.1). Catalysed by pyruvate carboxylase subunit A: MJ_1229; pyruvate carboxylase subunit B: MJ_1231.
- 3-Methyl-2-oxobutanoic acid => alpha-Isopropylmalate. alpha-Isopropylmalate + CoA <=> Acetyl-CoA + 3-Methyl-2-oxobutanoic acid + H2O (R01213, EC 2.3.3.13). Catalysed by 2-isopropylmalate synthase: MJ_1195.
- alpha-Isopropylmalate => (2R,3S)-3-Isopropylmalate. (2R,3S)-3-Isopropylmalate <=> alpha-Isopropylmalate (R10170, EC 4.2.1.33). Catalysed by 3-isopropylmalate/(R)-2-methylmalate dehydratase large subunit: MJ_0499; 3-isopropylmalate/(R)-2-methylmalate dehydratase small subunit: MJ_1277.
- (2R,3S)-3-Isopropylmalate => 4-Methyl-2-oxopentanoate. (2R,3S)-3-Isopropylmalate + NAD+ <=> 4-Methyl-2-oxopentanoate + CO2 + NADH + H+ (R10052, EC 1.1.1.85). Catalysed by 3-isopropylmalate dehydrogenase: MJ_0720.
- L-Aspartate <=> Oxaloacetate. L-Aspartate + 2-Oxoglutarate <=> Oxaloacetate + L-Glutamate (R00355, EC 2.6.1.1). Catalysed by aspartate aminotransferase: MJ_0001.
- L-Aspartate => L-Asparagine. ATP + L-Aspartate + L-Glutamine + H2O <=> AMP + Diphosphate + L-Asparagine + L-Glutamate (R00578, EC 6.3.5.4). Catalysed by asparagine synthase (glutamine-hydrolysing): MJ_1056, MJ_1116.
- L-Glutamate => L-Glutamine. ATP + L-Glutamate + Ammonia <=> ADP + Orthophosphate + L-Glutamine (R00253, EC 6.3.1.2). Catalysed by glutamine synthetase: MJ_1346.
- Glycine <=> L-Serine. 5,10-Methylenetetrahydrofolate + Glycine + H2O <=> Tetrahydrofolate + L-Serine (R00945, EC 2.1.2.1). Catalysed by glycine hydroxymethyltransferase: MJ_1597.
- D-Fructose 6-phosphate <=> D-Fructose 1,6-bisphosphate. ADP + D-Fructose 6-phosphate <=> AMP + D-Fructose 1,6-bisphosphate (R05805, EC 2.7.1.146). Catalysed by ADP-dependent phosphofructokinase/glucokinase: MJ_1604.
- L-Histidinol => L-Histidine. L-Histidinol + 2 NAD+ + H2O <=> L-Histidine + 2 NADH + 2 H+ (R01158, EC 1.1.1.23). Catalysed by histidinol dehydrogenase: MJ_1456.
- L-Leucine <=> 4-Methyl-2-oxopentanoate. L-Leucine + 2-Oxoglutarate <=> 4-Methyl-2-oxopentanoate + L-Glutamate (R01090, EC 2.6.1.42). Catalysed by branched-chain amino acid aminotransferase: MJ_1008.

[Modules complete in this genome]
- Lysine biosynthesis, DAP aminotransferase pathway, aspartate => lysine (M00527)
- Valine/isoleucine biosynthesis, pyruvate => valine / 2-oxobutanoate => isoleucine (M00019)
- Tryptophan biosynthesis, chorismate => tryptophan (M00023)
- Ornithine biosynthesis, glutamate => ornithine (M00028)
- Glycolysis, core module involving three-carbon compounds (M00002)
- PRPP biosynthesis, ribose-5P => PRPP (M00005)
- Pentose phosphate pathway, non-oxidative phase, fructose-6P => ribose-5P (M00007)
- Threonine biosynthesis, aspartate => homoserine => threonine (M00018)
- Isoleucine biosynthesis, pyruvate => 2-oxobutanoate (M00535)
- 2-Oxocarboxylic acid chain extension, 2-oxoglutarate => 2-oxoadipate => 2-oxopimelate => 2-oxosuberate (M00608)
- Pentose phosphate pathway, archaea, fructose-6P => ribose-5P (M00580)
- Leucine biosynthesis, 2-oxoisovalerate => 2-oxoisocaproate (M00432)
- Arginine biosynthesis, ornithine => arginine (M00844)
